Carbon fixation pathways in prokaryotes in Arthrobacter chlorophenolicus (strain A6 / ATCC 700700 / DSM 12829 / JCM 12360)
Subsystem of Path2Models BMID000000141530, a genome-scale metabolic model of Arthrobacter chlorophenolicus (strain A6 / ATCC 700700 / DSM 12829 / JCM 12360). It holds 27 reactions and 75 genes.
The model assigns no subsystems; reactions are grouped by the KEGG pathway of their KEGG reaction, so a group may be only a fragment of its pathway. Arrows are two-way because the pipeline did not curate directions.

1. Succinate:CoA ligase (ADP-forming), EC 6.2.1.4, 6.2.1.5
   ADP + phosphate + succinyl-CoA(5-) <-> CoA + succinate(2-) + ATP  (intracellular)
   Genes: Achl_0932 or Achl_0933
   KEGG R00405

2. Succinate:(acceptor) oxidoreductase, EC 1.3.5.1, 1.3.99.1
   H(+) + succinate(2-) + FAD <-> H(+) + FADH2 + fumarate(2-)  (intracellular)
   Genes: Achl_1201 or Achl_1202 or Achl_1203 or Achl_1204 or Achl_4578
   KEGG R00408

3. (S)-malate hydro-lyase (fumarate-forming), EC 4.2.1.2
   H2O + fumarate(2-) <-> (S)-malate  (intracellular)
   Genes: Achl_1252 or MetaCyc_GH1A_1275_MONOMER
   KEGG R01082

4. succinyl-CoA:malate CoA-transferase, EC 2.8.3.-
   succinyl-CoA(5-) + (S)-malate <-> (S)-malyl-CoA + succinate(2-)  (intracellular)
   Genes: Achl_0932 or Achl_0933
   KEGG R00406

5. (S)-malate:NAD+ oxidoreductase, EC 1.1.1.299, 1.1.1.37, 1.1.1.38
   H(+) + NADH(2-) + oxaloacetate <-> NAD(+) + (S)-malate  (intracellular)
   Genes: MetaCyc_GH1A_2640_MONOMER
   KEGG R00342

6. 5-methyltetrahydrofolate:NAD+ oxidoreductase, EC 1.5.1.20
   H(+) + NADH(2-) + (6R)-5,10-methylenetetrahydrofolate <-> 5-methyltetrahydrofolate(2-) + NAD(+)  (intracellular)
   Genes: Achl_2125 or MetaCyc_GH1A_2163_MONOMER
   KEGG R07168

7. (S)-3-Hydroxybutanoyl-CoA:NAD+ oxidoreductase, EC 1.1.1.157, 1.1.1.211, 1.1.1.35
   H(+) + NADH(2-) + acetoacetyl-CoA(4-) <-> (S)-3-hydroxybutanoyl-CoA(4-) + NAD(+)  (intracellular)
   Genes: Achl_3061
   KEGG R01975

8. (S)-3-Hydroxybutanoyl-CoA hydro-lyase, EC 4.2.1.-, 4.2.1.116, 4.2.1.17, 4.2.1.55
   H2O + crotonoyl-CoA(4-) <-> (S)-3-hydroxybutanoyl-CoA(4-)  (intracellular)
   Genes: Achl_0631 or Achl_0633 or MetaCyc_GH1A_640_MONOMER or MetaCyc_GH1A_3016_MONOMER or MetaCyc_GH1A_3110_MONOMER or MetaCyc_GH1A_3119_MONOMER or MetaCyc_GH1A_3367_MONOMER
   KEGG R03026

9. Acetyl-CoA:acetyl-CoA C-acetyltransferase, EC 2.3.1.16, 2.3.1.9
   CoA + acetoacetyl-CoA(4-) <-> 2 acetyl-CoA(4-)  (intracellular)
   Genes: Achl_0646 or Achl_1852 or Achl_1891 or Achl_2699
   KEGG R00238

10. Acetate:CoA ligase (AMP-forming), EC 6.2.1.1
   diphosphate(3-) + AMP + acetyl-CoA(4-) <-> CoA + acetate + ATP  (intracellular)
   Genes: Achl_3168 or MetaCyc_GH1A_3225_MONOMER
   KEGG R00235

11. ATP:acetate phosphotransferase, EC 2.7.2.1, 2.7.2.15
   acetyl phosphate(2-) + ADP <-> acetate + ATP  (intracellular)
   Genes: Achl_3044 or MetaCyc_GH1A_3101_MONOMER
   KEGG R00315

12. acetyl-CoA:phosphate acetyltransferase, EC 2.3.1.8
   CoA + acetyl phosphate(2-) <-> acetyl-CoA(4-) + phosphate  (intracellular)
   Genes: Achl_3046 or MetaCyc_GH1A_3103_MONOMER
   KEGG R00230

13. Acetyl-CoA:carbon-dioxide ligase (ADP-forming), EC 6.4.1.2
   H(+) + malonyl-CoA(5-) + ADP + phosphate <-> acetyl-CoA(4-) + ATP + bicarbonate  (intracellular)
   Genes: Achl_0275 or Achl_0174 or Achl_1404
   KEGG R00742

14. Pyruvate:carbon-dioxide ligase (ADP-forming), EC 6.4.1.1
   pyruvate + ATP + bicarbonate <-> H(+) + oxaloacetate + ADP + phosphate  (intracellular)
   Genes: Achl_1547 or MetaCyc_GH1A_1577_MONOMER
   KEGG R00344

15. phosphate:oxaloacetate carboxy-lyase (adding phosphate;phosphoenolpyruvate-forming), EC 4.1.1.31
   H(+) + oxaloacetate + phosphate <-> CO(2) + H2O + phosphoenolpyruvate  (intracellular)
   Genes: Achl_0742 or Achl_0814
   KEGG R00345

16. Isocitrate:NADP+ oxidoreductase (decarboxylating), EC 1.1.1.42
   CO(2) + 2-oxoglutarate + NADPH <-> NADP(+) + isocitrate(3-)  (intracellular)
   Genes: Achl_1170
   KEGG R00267

17. 3-oxopropanoate:NADP+ oxidoreductase (CoA-malonylating), EC 1.2.1.-, 1.2.1.18, 1.2.1.75
   H(+) + malonyl-CoA(5-) + NADPH <-> CoA + 3-oxopropanoate + NADP(+)  (intracellular)
   Genes: Achl_0630 or Achl_0940
   KEGG R00740

18. 5,10-methylenetetrahydrofolate:NADP+ oxidoreductase, EC 1.5.1.5
   (6R)-5,10-methylenetetrahydrofolate + NADP(+) <-> (6R)-5,10-methenyltetrahydrofolate + NADPH  (intracellular)
   Genes: Achl_1190 or Achl_3465 or MetaCyc_GH1A_3523_MONOMER
   KEGG R01220

19. 5,10-Methenyltetrahydrofolate 5-hydrolase (decyclizing), EC 3.5.4.9, 6.3.4.3
   H2O + (6R)-5,10-methenyltetrahydrofolate <-> H(+) + 10-formyltetrahydrofolate(2-)  (intracellular)
   Genes: Achl_1190 or Achl_3465 or MetaCyc_GH1A_1212_MONOMER
   KEGG R01655

20. Formate:tetrahydrofolate ligase (ADP-forming), EC 3.5.4.9, 6.3.4.3
   ATP + formate + (6S)-5,6,7,8-tetrahydrofolate <-> 10-formyltetrahydrofolate(2-) + ADP + phosphate  (intracellular)
   Genes: Achl_2610 or Achl_1164 or Achl_1167 or MetaCyc_GH1A_2663_MONOMER
   KEGG R00943

21. pyruvate:ferredoxin 2-oxidoreductase (CoA-acetylating), EC 1.2.7.-, 1.2.7.1
   H(+) + CO(2) + reduced ferredoxin + acetyl-CoA(4-) <-> CoA + oxidized ferredoxin + pyruvate  (intracellular)
   Genes: Achl_0813 or Achl_1309 or Achl_1399 or Achl_1400 or Achl_1401 or Achl_1606 or Achl_2203 or Achl_2903 or Achl_2904 or Achl_2905 or Achl_3195 or Achl_3816 or Achl_3817 or Achl_3818
   KEGG R01196

22. 2-oxoglutarate:ferredoxin oxidoreductase (decarboxylating), EC 1.2.7.3
   2 H(+) + CO(2) + 2 reduced ferredoxin + succinyl-CoA(5-) <-> CoA + 2 oxidized ferredoxin + 2-oxoglutarate  (intracellular)
   Genes: Achl_0813 or Achl_1309 or Achl_1605 or Achl_1606 or Achl_2379
   KEGG R01197

23. ATP:pyruvate,water phosphotransferase, EC 2.7.9.2
   H2O + pyruvate + ATP <-> 2 H(+) + AMP + phosphoenolpyruvate + phosphate  (intracellular)
   Genes: Achl_0121 or Achl_0605 or Achl_2080 or Achl_3615 or Achl_1688 or MetaCyc_GH1A_2118_MONOMER or MetaCyc_GH1A_124_MONOMER
   KEGG R00199

24. acetyl-CoA:oxaloacetate C-acetyltransferase [(pro-S)-carboxymethyl-forming, ADP-phosphorylating], EC 2.3.3.8, 4.1.3.6
   CoA + citrate + ATP <-> acetyl-CoA(4-) + oxaloacetate + ADP + phosphate  (intracellular)
   Genes: Achl_2531 or Achl_1409 or Achl_2742
   KEGG R00352

25. Propanoyl-CoA:carbon-dioxide ligase (ADP-forming), EC 6.4.1.3
   H(+) + (S)-methylmalonyl-CoA(5-) + ADP + phosphate <-> ATP + bicarbonate + propionyl-CoA(4-)  (intracellular)
   Genes: Achl_1325
   KEGG R01859

26. 3-Hydroxypropionyl-CoA hydro-lyase, EC 4.2.1.116, 4.2.1.17
   H2O + acryloyl-CoA(4-) <-> 3-hydroxypropanoyl-CoA(4-)  (intracellular)
   Genes: Achl_0631 or Achl_0633
   KEGG R03045

27. citrate hydro-lyase (cis-aconitate-forming), EC 4.2.1.3, 4.2.1.4
   H2O + cis-aconitate(3-) <-> citrate  (intracellular)
   KEGG R01325

Genes: Achl_3168, MetaCyc_GH1A_3225_MONOMER, Achl_0932, Achl_0933, Achl_1252, MetaCyc_GH1A_1275_MONOMER, Achl_1547, MetaCyc_GH1A_1577_MONOMER, Achl_0631, Achl_0633, MetaCyc_GH1A_640_MONOMER, MetaCyc_GH1A_3016_MONOMER, MetaCyc_GH1A_3110_MONOMER, MetaCyc_GH1A_3119_MONOMER, MetaCyc_GH1A_3367_MONOMER, Achl_0646, Achl_1852, Achl_1891, Achl_2699, Achl_1325, Achl_3046, MetaCyc_GH1A_3103_MONOMER, Achl_3044, MetaCyc_GH1A_3101_MONOMER, Achl_1170, Achl_0742, Achl_0814, Achl_0121, Achl_0605, Achl_2080, Achl_3615, Achl_1688, MetaCyc_GH1A_2118_MONOMER, MetaCyc_GH1A_124_MONOMER, Achl_0275, Achl_0174, Achl_1404, Achl_0630, Achl_0940, Achl_1201, Achl_1202, Achl_1203, Achl_1204, Achl_4578, Achl_2125, MetaCyc_GH1A_2163_MONOMER, Achl_1190, Achl_3465, MetaCyc_GH1A_1212_MONOMER, MetaCyc_GH1A_3523_MONOMER, Achl_2610, Achl_1164, Achl_1167, MetaCyc_GH1A_2663_MONOMER, Achl_3061, Achl_0813, Achl_1309, Achl_1399, Achl_1400, Achl_1401, Achl_1606, Achl_2203, Achl_2903, Achl_2904, Achl_2905, Achl_3195, Achl_3816, Achl_3817, Achl_3818, Achl_2531, Achl_1409, Achl_2742, Achl_1605, Achl_2379, MetaCyc_GH1A_2640_MONOMER